One subsystem of Coprococcus_catus_GD/7_SEED_model (LuisSoares/MMinte), a genome-scale metabolic model of Pseudocoprococcus catus GD/7: 9 reactions and 8 genes.
The model file names no subsystems; reactions are grouped by the subsystem or pathway that their identifiers have in BiGG, VMH, KEGG or MetaCyc, so a group may be only a fragment of its pathway.

1. D ribulose 5 phosphate formate lyase L 3 4 dihydroxybutan 2 one 4 phosphate forming, EC 4.1.99.12
   D-Ribulose5-phosphate → Formate + H+ + 3-4-dihydroxy-2-butanone4-phosphate  (cytosol_0)
   Genes: fig|717962.3.peg.1456 and fig|717962.3.peg.1456

2. 5 amino 6 D ribitylaminouracil butanedionetransferase, EC 2.5.1.78
   4--1-D-Ribitylamino-5-aminouracil + 3-4-dihydroxy-2-butanone4-phosphate ⇌ 2 H2O + Phosphate + H+ + 6-7-Dimethyl-8--1-D-ribityllumazine  (cytosol_0)
   Genes: RefSeq.717962.3.FP929038.CDS.1683031.1683492.fwd or fig|717962.3.peg.1457

3. 6 7 Dimethyl 8 1 D ribityllumazine 6 7 dimethyl 8 1 D ribityllumazine 2 3 butanediyltransferase, EC 2.5.1.9
   H+ + 2 6-7-Dimethyl-8--1-D-ribityllumazine → Riboflavin + 4--1-D-Ribitylamino-5-aminouracil  (cytosol_0)
   Genes: fig|717962.3.peg.1455

4. ATP:riboflavin 5'-phosphotransferase, EC 2.7.1.26
   ATP + Riboflavin ⇌ ADP + FMN + H+  (cytosol_0)
   Genes: fig|717962.3.peg.2885 and fig|717962.3.peg.2885

5. ATP:FMN adenylyltransferase, EC 2.7.7.2
   ATP + FMN → PPi + FAD  (cytosol_0)
   Genes: fig|717962.3.peg.2885 and fig|717962.3.peg.2885

6. GTP 7 8 8 9 dihydrolase diphosphate forming, EC 3.5.4.25
   3 H2O + GTP → PPi + Formate + 3 H+ + 2,5-Diamino-6-(5'-phosphoribosylamino)-4-pyrimidineone  (cytosol_0)
   Genes: fig|717962.3.peg.1456

7. 2 5 Diamino 6 hydroxy 4 5 phosphoribosylamino pyrimidine 2 aminohydrolase, EC 3.5.4.26
   H2O + H+ + 2,5-Diamino-6-(5'-phosphoribosylamino)-4-pyrimidineone → NH3 + 5-Amino-6--5-phosphoribosylaminouracil  (cytosol_0)
   Genes: (fig|717962.3.peg.1454 and fig|717962.3.peg.1454) or (fig|717962.3.peg.2354 or fig|717962.3.peg.7)

8. 5-amino-6-(5-phosphoribitylamino)uracil:NADP+ 1'-oxidoreductase, EC 1.1.1.193
   NADP + 5-Amino-6--5-phosphoribitylaminouracil ⇌ NADPH + H+ + 5-Amino-6--5-phosphoribosylaminouracil  (cytosol_0)
   Genes: fig|717962.3.peg.1454 or fig|717962.3.peg.1454

9. pyrimidine phosphatase, EC 3.1.3.-, 3.1.3.104
   H2O + 5-Amino-6--5-phosphoribitylaminouracil → 4--1-D-Ribitylamino-5-aminouracil + Phosphate  (cytosol_0)
   Genes: unknown gene

Genes: fig|717962.3.peg.1456, fig|717962.3.peg.2885, RefSeq.717962.3.FP929038.CDS.1683031.1683492.fwd, fig|717962.3.peg.1457, fig|717962.3.peg.1455, fig|717962.3.peg.1454, fig|717962.3.peg.2354, fig|717962.3.peg.7

Subsystem: Riboflavin metabolism